One subsystem of BiGGr 562_15196, a genome-scale metabolic model of Escherichia coli (genome 562.15196): 12 reactions and 14 genes.
The model file names no subsystems; reactions are grouped by the subsystem or pathway that their identifiers have in BiGG, VMH, KEGG or MetaCyc, so a group may be only a fragment of its pathway.

1. glucose 6-phosphate dehydrogenase, EC 1.1.1.363, 1.1.1.49
   D-glucopyranose 6-phosphate(2-) + NADP(3-) <-> 6-O-phosphonato-D-glucono-1,5-lactone(2-) + hydron + NADPH(4-)  (cytosol)
   Genes: AOILFCCJ_03516
   Rhea 15841

2. 6-phosphogluconolactonase, EC 3.1.1.31
   6-O-phosphonato-D-glucono-1,5-lactone(2-) + H2O -> 6-phosphonatooxy-D-gluconate + hydron  (cytosol)
   Genes: AOILFCCJ_04624
   Rhea 12556

3. 6-phosphogluconate dehydratase, EC 4.2.1.12
   6-phosphonatooxy-D-gluconate -> 2-dehydro-3-deoxy-6-phosphonato-D-gluconate(3-) + H2O  (cytosol)
   Genes: AOILFCCJ_03517
   Rhea 17277

4. 2-dehydro-3-deoxy-phosphogluconate aldolase, EC 4.1.2.14, 4.1.2.55
   2-dehydro-3-deoxy-6-phosphonato-D-gluconate(3-) -> glyceraldehyde 3-phosphate(2-) + pyruvate  (cytosol)
   Genes: AOILFCCJ_03518

5. transaldolase, EC 2.2.1.2
   glyceraldehyde 3-phosphate(2-) + sedoheptulose 7-phosphate(2-) <-> D-erythrose 4-phosphate(2-) + beta-D-fructofuranose 6-phosphate(2-)  (cytosol)
   Genes: AOILFCCJ_00727 or AOILFCCJ_02868

6. Sedoheptulose 1,7-bisphosphate D-glyceraldehyde-3-phosphate-lyase, EC 4.1.2, 4.1.2.13
   sedoheptulose 1,7-bisphosphate(4-) <-> glycerone phosphate(2-) + D-erythrose 4-phosphate(2-)  (cytosol)
   Genes: AOILFCCJ_02400
   Rhea 30167

7. transketolase, EC 2.2.1.1
   D-erythrose 4-phosphate(2-) + D-xylulose 5-phosphate(2-) <-> beta-D-fructofuranose 6-phosphate(2-) + glyceraldehyde 3-phosphate(2-)  (cytosol)
   Genes: AOILFCCJ_02386 or AOILFCCJ_02867

8. transketolase, EC 2.2.1.1
   D-ribofuranose 5-phosphate(2-) + D-xylulose 5-phosphate(2-) <-> glyceraldehyde 3-phosphate(2-) + sedoheptulose 7-phosphate(2-)  (cytosol)
   Genes: AOILFCCJ_02386 or AOILFCCJ_02867

9. phosphofructokinase (s7p), EC 2.7.1, 2.7.1.11
   ATP(4-) + sedoheptulose 7-phosphate(2-) -> ADP(3-) + hydron + sedoheptulose 1,7-bisphosphate(4-)  (cytosol)
   Genes: AOILFCCJ_01254
   Rhea 31443

10. phosphogluconate dehydrogenase, EC 1.1.1.351, 1.1.1.44
   6-phosphonatooxy-D-gluconate + NADP(3-) -> CO2 + NADPH(4-) + D-ribulose 5-phosphate(2-)  (cytosol)
   Genes: AOILFCCJ_03290
   Rhea 10116

11. ribulose 5-phosphate 3-epimerase, EC 5.1.3.1
   D-ribulose 5-phosphate(2-) <-> D-xylulose 5-phosphate(2-)  (cytosol)
   Genes: AOILFCCJ_01865
   Rhea 13677

12. ribose-5-phosphate isomerase, EC 5.3.1.6
   D-ribofuranose 5-phosphate(2-) <-> D-ribulose 5-phosphate(2-)  (cytosol)
   Genes: AOILFCCJ_02411 or AOILFCCJ_01056

Subsystem: Pentose phosphate pathway